Galactose metabolism in an organism or community that the file does not name
Subsystem of GCF_027687515.1 (pascalaldo/bigg_models_data), a genome-scale metabolic model of an organism or community that the file does not name. It holds 4 reactions and 4 genes.
The model file names no subsystems; reactions are grouped by the subsystem or pathway that their identifiers have in BiGG, VMH, KEGG or MetaCyc, so a group may be only a fragment of its pathway.

- D-Galactose 6-phosphate <=> D-Tagatose 6-phosphate in the cytosol. Galactose-6-phosphate isomerase, encoded by CLOINNGCF_027687515_04350.
- CTP + D-Tagatose 6-phosphate => CDP + H+ + D-Tagatose 1,6-biphosphate in the cytosol. CT6PT, encoded by CLOINNGCF_027687515_14735.
- D-Tagatose 6-phosphate + UTP => H+ + D-Tagatose 1,6-biphosphate + UDP in the cytosol. UT6PT, encoded by CLOINNGCF_027687515_14735.
- Beta D-Galactose => D-Galactose in the cytosol. Aldose 1-epimerase (galactose) (EC 5.1.3.3), encoded by CLOINNGCF_027687515_04170 or CLOINNGCF_027687515_20780.

Genes: CLOINNGCF_027687515_14735, CLOINNGCF_027687515_04350, CLOINNGCF_027687515_04170, CLOINNGCF_027687515_20780